One subsystem of AGORA2 Bacillus cereus BAG1X1 1, a genome-scale metabolic model of Bacillus cereus BAG1X1 1, version 2.01: 3 reactions and 1 gene.

- 3-Hydroxy-OPC4-CoA + Nicotinamide adenine dinucleotide ⇌ 3-Oxo-OPC4-CoA + proton + Nicotinamide adenine dinucleotide - reduced in the cytosol. 3-Hydroxy-OPC4-CoA :NAD+ Oxidoreductase, encoded by ICC_RS02725.
- 3-Hydroxy-OPC6-CoA + Nicotinamide adenine dinucleotide ⇌ 3-Oxo-OPC6-CoA + proton + Nicotinamide adenine dinucleotide - reduced in the cytosol. 3-Hydroxy-OPC6-CoA:NAD+ Oxidoreductase, encoded by ICC_RS02725.
- 3-Hydroxy-OPC8-CoA + Nicotinamide adenine dinucleotide ⇌ 3-Oxo-OPC8-CoA + proton + Nicotinamide adenine dinucleotide - reduced in the cytosol. 3-Hydroxy-OPC8-CoA:NAD+ Oxidoreductase, encoded by ICC_RS02725.

Subsystem: Fatty acid biosynthesis